Metabolic pathways - Limimaricola variabilis (part 6 of 9)
KEGG pathway lvr01100
Organism: Limimaricola variabilis (Prokaryotes > Bacteria > Alphaproteobacteria > Limimaricola)
Genes are placed on KEGG's reference pathway by orthology. The organism may not use every step.

Catechol ortho-cleavage, catechol => 3-oxoadipate (module M00568, partly present):
4) 2-Oxo-2,3-dihydrofuran-5-acetate <=> 3-Oxoadipate. 2-Oxo-2,3-dihydrofuran-5-acetate + H2O <=> 3-Oxoadipate (R02991, EC 3.1.1.24). Catalysed by 3-oxoadipate enol-lactonase: pcaD (T8T21_15505), pcaD (T8T21_16765), pcaD (T8T21_19450).

Thiamine salvage pathway, HMP/HET => TMP (module M00899, partly present):
1) 5-(2-Hydroxyethyl)-4-methylthiazole <=> 4-Methyl-5-(2-phosphooxyethyl)thiazole. Reaction R04448. No gene is listed for this step.
2) New starting compound: 4-Amino-5-hydroxymethyl-2-methylpyrimidine <=> 4-Amino-2-methyl-5-(phosphooxymethyl)pyrimidine. ATP + 4-Amino-5-hydroxymethyl-2-methylpyrimidine <=> ADP + 4-Amino-2-methyl-5-(phosphooxymethyl)pyrimidine (R03471, EC 2.7.1.49). Catalysed by hydroxymethylpyrimidine/phosphomethylpyrimidine kinase: thiD.
3) 4-Amino-2-methyl-5-(phosphooxymethyl)pyrimidine <=> 4-Amino-5-hydroxymethyl-2-methylpyrimidine diphosphate. Reaction R04509 (thiD), as in step 7 of module M00895.
4) 4-Amino-5-hydroxymethyl-2-methylpyrimidine diphosphate + 4-Methyl-5-(2-phosphooxyethyl)thiazole <=> Thiamin monophosphate. 4-Amino-5-hydroxymethyl-2-methylpyrimidine diphosphate + 4-Methyl-5-(2-phosphooxyethyl)thiazole <=> Diphosphate + Thiamin monophosphate (R03223, EC 2.5.1.3). Catalysed by thiamine-phosphate pyrophosphorylase: T8T21_04785, T8T21_19265.

UDP-MurNAc biosynthesis, anhMurNAc => UDP-MurNAc (module M00996, partly present):
1) 1,6-Anhydro-N-acetyl-beta-muramate <=> N-Acetylmuramic acid 6-phosphate. ATP + 1,6-Anhydro-N-acetyl-beta-muramate + H2O <=> ADP + N-Acetylmuramic acid 6-phosphate (R12755, EC 2.7.1.170). Catalysed by anhydro-N-acetylmuramic acid kinase: T8T21_04675.
2) N-Acetylmuramic acid 6-phosphate <=> N-Acetylmuramate. Reaction R11785. No gene is listed for this step.
3) N-Acetylmuramate <=> N-Acetylmuramic acid alpha-1-phosphate. N-Acetylmuramate + ATP <=> N-Acetylmuramic acid alpha-1-phosphate + ADP (R11024, EC 2.7.1.221). Catalysed by N-acetylmuramate 1-kinase: T8T21_11415.
4) N-Acetylmuramic acid alpha-1-phosphate <=> UDP-N-acetylmuramate. N-Acetylmuramic acid alpha-1-phosphate + UTP <=> UDP-N-acetylmuramate + Diphosphate (R11025, EC 2.7.7.99). Catalysed by N-acetyl-alpha-D-muramate 1-phosphate uridylyltransferase: T8T21_11410.

Polyamine biosynthesis, arginine => agmatine => putrescine => spermidine (module M00133, partly present):
1) L-Arginine <=> Agmatine. L-Arginine <=> Agmatine + CO2 (R00566, EC 4.1.1.19). Catalysed by arginine decarboxylase: T8T21_09960.
2) Agmatine <=> Putrescine. Agmatine + H2O <=> Putrescine + Urea (R01157, EC 3.5.3.11). Catalysed by agmatinase: T8T21_16550.
3) New starting compound: S-Adenosyl-L-methionine <=> S-Adenosylmethioninamine. Reaction R00178. No gene is listed for this step.
4) S-Adenosylmethioninamine + Putrescine <=> Spermidine. Reaction R01920. No gene is listed for this step.

Galactose degradation, Leloir pathway, galactose => alpha-D-glucose-1P (module M00632, partly present):
1) D-Galactose <=> alpha-D-Galactose (R10619, EC 5.1.3.3). Catalysed by aldose 1-epimerase: T8T21_14200.
2) alpha-D-Galactose <=> alpha-D-Galactose 1-phosphate. Reaction R01092. No gene is listed for this step.
3) alpha-D-Galactose 1-phosphate + UDP-glucose <=> UDP-alpha-D-galactose + D-Glucose 1-phosphate. Reaction R00955. No gene is listed for this step.
4) UDP-alpha-D-galactose <=> UDP-glucose. UDP-glucose <=> UDP-alpha-D-galactose (R00291, EC 5.1.3.2). Catalysed by UDP-glucose 4-epimerase: galE (T8T21_14270).

Further reactions:
* 3-Hydroxypropionyl-CoA <=> Propenoyl-CoA. 3-Hydroxypropionyl-CoA <=> Propenoyl-CoA + H2O (R03045, EC 4.2.1.17). Catalysed by 3-hydroxyacyl-CoA dehydrogenase / enoyl-CoA hydratase / 3-hydroxybutyryl-CoA epimerase: T8T21_00090.
* Propenoyl-CoA <=> Propanoyl-CoA. Propanoyl-CoA + NADP+ <=> Propenoyl-CoA + NADPH + H+ (R00919, EC 1.3.1.-). Catalysed by acrylyl-CoA reductase (NADPH): acuI (T8T21_01475).
* 3-Methylfumaryl-CoA <=> (3S)-Citramalyl-CoA. 3-Methylfumaryl-CoA + H2O <=> (3S)-Citramalyl-CoA (R09282, EC 4.2.1.153). Catalysed by 3-methylfumaryl-CoA hydratase: T8T21_02560, T8T21_18005.
* Catechol <=> 2-Hydroxymuconate semialdehyde. Catechol + Oxygen <=> 2-Hydroxymuconate semialdehyde (R00816, EC 1.13.11.2). Catalysed by catechol 2,3-dioxygenase: T8T21_18680.
* 4-Methylcatechol <=> 2-Hydroxy-5-methyl-cis,cis-muconic semialdehyde. 4-Methylcatechol + Oxygen <=> 2-Hydroxy-5-methyl-cis,cis-muconic semialdehyde (R05295, EC 1.13.11.2). Catalysed by catechol 2,3-dioxygenase: T8T21_18680.
* Pyruvate <=> Oxaloacetate. ATP + Pyruvate + HCO3- <=> ADP + Orthophosphate + Oxaloacetate (R00344, EC 6.4.1.1). Catalysed by pyruvate carboxylase: T8T21_07900.
* 2-Oxoglutarate <=> L-Glutamate. L-Glutamate + NADP+ + H2O <=> 2-Oxoglutarate + Ammonia + NADPH + H+ (R00248, EC 1.4.1.13, 1.4.1.3). Catalysed by glutamate dehydrogenase (NAD(P)+): T8T21_14040; glutamate synthase (NADPH) large chain: gltB (T8T21_10750); glutamate synthase (NADPH) small chain: T8T21_10760.
* 5'-Methylthioadenosine <=> 5-Methylthio-D-ribose. 5'-Methylthioadenosine + H2O <=> Adenine + 5-Methylthio-D-ribose (R01401, EC 3.2.2.9). Catalysed by adenosylhomocysteine nucleosidase: T8T21_00925.
* 5'-Methylthioadenosine <=> S-Methyl-5-thio-D-ribose 1-phosphate. 5'-Methylthioadenosine + Orthophosphate <=> Adenine + S-Methyl-5-thio-D-ribose 1-phosphate (R01402, EC 2.4.2.28). Catalysed by purine-nucleoside/S-methyl-5'-thioadenosine phosphorylase / adenosine deaminase: pgeF.
* 4-Methylthio-2-oxobutanoic acid <=> L-Methionine. 4-Methylthio-2-oxobutanoic acid + L-Glutamate <=> L-Methionine + 2-Oxoglutarate (R07396, EC 2.6.1.57). Catalysed by aromatic-amino-acid transaminase: T8T21_10265.
* 15-cis-Phytoene <=> all-trans-Phytofluene. 15-cis-Phytoene + Acceptor <=> all-trans-Phytofluene + Reduced acceptor (R09692, EC 1.3.99.28, 1.3.99.29, 1.3.99.31). Catalysed by phytoene desaturase: crtI (T8T21_16650).
* all-trans-Phytofluene <=> all-trans-zeta-Carotene. all-trans-Phytofluene + Acceptor <=> all-trans-zeta-Carotene + Reduced acceptor (R04787, EC 1.3.99.28, 1.3.99.29, 1.3.99.31). Catalysed by phytoene desaturase: crtI.
* all-trans-zeta-Carotene <=> all-trans-Neurosporene. all-trans-zeta-Carotene + Reduced acceptor + Oxygen <=> all-trans-Neurosporene + 2 H2O + Acceptor (R04798, EC 1.3.99.26, 1.3.99.28, 1.3.99.31). Catalysed by phytoene desaturase: crtI.
* all-trans-Neurosporene <=> Lycopene. all-trans-Neurosporene + Reduced acceptor + Oxygen <=> Lycopene + Acceptor + 2 H2O (R04800, EC 1.3.99.26, 1.3.99.31). Catalysed by phytoene desaturase: crtI.
* Phosphoenolpyruvate <=> Pyruvate. ATP + Pyruvate <=> ADP + Phosphoenolpyruvate (R00200, EC 2.7.1.40). Catalysed by pyruvate kinase: pyk (T8T21_13210).
* 5-Oxopentanoate <=> Glutarate. 5-Oxopentanoate + NAD+ + H2O <=> Glutarate + NADH + H+ (R02401, EC 1.2.1.20). Catalysed by succinate-semialdehyde dehydrogenase / glutarate-semialdehyde dehydrogenase: T8T21_09610.
* Glutarate <=> Glutaryl-CoA. Glutarate + Succinyl-CoA <=> Glutaryl-CoA + Succinate (R13035, EC 2.8.3.-). Catalysed by glutaryl-CoA transferase: T8T21_13520.
* Glutaryl-CoA <=> Crotonoyl-CoA. Glutaryl-CoA + Electron-transferring flavoprotein <=> Crotonoyl-CoA + Reduced electron-transferring flavoprotein + CO2 (R02488, EC 1.3.8.6). Catalysed by glutaryl-CoA dehydrogenase: T8T21_01760.
* D-Glycerate <=> 2-Phospho-D-glycerate. D-Glycerate + ATP <=> 2-Phospho-D-glycerate + ADP (R08572, EC 2.7.1.165). Catalysed by glycerate 2-kinase: T8T21_14935, T8T21_18900.
* Demethylmenaquinol <=> Menaquinol. Demethylmenaquinol + S-Adenosyl-L-methionine <=> Menaquinol + S-Adenosyl-L-homocysteine (R09736, EC 2.1.1.163). Catalysed by demethylmenaquinone methyltransferase / 2-methoxy-6-polyprenyl-1,4-benzoquinol methylase: ubiE.
* D-Xylulose <=> D-Xylulose 5-phosphate. ATP + D-Xylulose <=> ADP + D-Xylulose 5-phosphate (R01639, EC 2.7.1.17). Catalysed by xylulokinase: xylB (T8T21_05470).
* trans-Cinnamate <=> cis-3-(3-Carboxyethenyl)-3,5-cyclohexadiene-1,2-diol. trans-Cinnamate + Oxygen + NADH + H+ <=> cis-3-(3-Carboxyethenyl)-3,5-cyclohexadiene-1,2-diol + NAD+ (R06783, EC 1.14.12.19). Catalysed by 3-phenylpropionate/trans-cinnamate dioxygenase ferredoxin reductase component: T8T21_10345.
* Coproporphyrin III <=> Fe-coproporphyrin III. Fe-coproporphyrin III + 2 H+ <=> Coproporphyrin III + Fe2+ (R11329, EC 4.99.1.9). Catalysed by protoporphyrin/coproporphyrin ferrochelatase: hemH.
* L-Galactose <=> L-Galactono-1,4-lactone. L-Galactose + NAD+ <=> L-Galactono-1,4-lactone + NADH + H+ (R07675, EC 1.1.1.122). Catalysed by D-threo-aldose 1-dehydrogenase: T8T21_09070.
* Oxaloacetate <=> L-Aspartate. L-Aspartate + 2-Oxoglutarate <=> Oxaloacetate + L-Glutamate (R00355, EC 2.6.1.1). Catalysed by aspartate aminotransferase: T8T21_07710; aspartate aminotransferase: T8T21_06905.
* Glycine <=> 5-Aminolevulinate. Succinyl-CoA + Glycine <=> 5-Aminolevulinate + CoA + CO2 (R00830, EC 2.3.1.37). Catalysed by 5-aminolevulinate synthase: hemA (T8T21_00970), hemA (T8T21_08990).
* Sirohydrochlorin <=> Siroheme. Siroheme + 2 H+ <=> Fe2+ + Sirohydrochlorin (R02864, EC 4.99.1.4). Catalysed by uroporphyrin-III C-methyltransferase / precorrin-2 dehydrogenase / sirohydrochlorin ferrochelatase: T8T21_00515.
* N-Acetyl-L-citrulline <=> L-Citrulline. N-Acetyl-L-citrulline + H2O <=> Acetate + L-Citrulline (R09107, EC 3.5.1.16). Catalysed by acetylornithine deacetylase: argE.
* Anthraniloyl-CoA <=> 2-Methylquinolin-4-ol. Anthraniloyl-CoA + 2 Malonyl-CoA <=> 2-Methylquinolin-4-ol + 3 CO2 + 3 CoA (R12049, EC 2.3.1.-). Catalysed by acyl carrier protein: T8T21_02760, T8T21_05210.
* Indoleglycerol phosphate <=> Indole. Indoleglycerol phosphate <=> Indole + D-Glyceraldehyde 3-phosphate (R02340, EC 4.2.1.20). Catalysed by tryptophan synthase alpha chain: trpA; tryptophan synthase beta chain: trpB.
* Acetyl phosphate <=> Acetyl-CoA. Acetyl-CoA + Orthophosphate <=> CoA + Acetyl phosphate (R00230, EC 2.3.1.8). Catalysed by phosphate acetyltransferase: pta (T8T21_16470).
* Acetate <=> Acetyl-CoA. ATP + Acetate + CoA <=> AMP + Diphosphate + Acetyl-CoA (R00235, EC 6.2.1.1). Catalysed by acetyl-CoA synthetase: acs (T8T21_05905), acs (T8T21_16015).
* 5,10-Methylenetetrahydrofolate <=> 5-Methyltetrahydrofolate. 5-Methyltetrahydrofolate + NAD+ <=> 5,10-Methylenetetrahydrofolate + NADH + H+ (R07168, EC 1.5.1.54). Catalysed by methylenetetrahydrofolate reductase (NADH): T8T21_05000, metF (T8T21_08680).
* Thiamin monophosphate <=> Thiamine. Thiamin monophosphate + H2O <=> Thiamine + Orthophosphate (R02135, EC 3.1.3.100). Catalysed by ribosome biogenesis GTPase / thiamine phosphate phosphatase: rsgA (T8T21_13385).
* Thiamine <=> Thiamin diphosphate. ATP + Thiamine <=> AMP + Thiamin diphosphate (R00619, EC 2.7.6.2). Catalysed by thiamine pyrophosphokinase: T8T21_08775.
* 2-trans,6-trans-Farnesal <=> Farnesoic acid. 2-trans,6-trans-Farnesal + NAD+ + H2O <=> Farnesoic acid + NADH + H+ (R08146, EC 1.2.1.3). Catalysed by aldehyde dehydrogenase (NAD+): T8T21_02615, T8T21_12220, T8T21_14180.
* 5-Hydroxyisourate <=> 5-Hydroxy-2-oxo-4-ureido-2,5-dihydro-1H-imidazole-5-carboxylate. 5-Hydroxyisourate + H2O <=> 5-Hydroxy-2-oxo-4-ureido-2,5-dihydro-1H-imidazole-5-carboxylate (R06601, EC 3.5.2.17). Catalysed by 5-hydroxyisourate hydrolase: uraH (T8T21_16595).
* (S)-Allantoin <=> Allantoate. (S)-Allantoin + H2O <=> Allantoate (R02425, EC 3.5.2.5). Catalysed by allantoinase: puuE (T8T21_16615).
* L-Threonine <=> 2-Oxobutanoate. L-Threonine <=> 2-Oxobutanoate + Ammonia (R00996, EC 4.3.1.19). Catalysed by threonine dehydratase: T8T21_15510, T8T21_18625.
* S-Adenosyl-L-homocysteine <=> S-Ribosyl-L-homocysteine. S-Adenosyl-L-homocysteine + H2O <=> S-Ribosyl-L-homocysteine + Adenine (R00194, EC 3.2.2.9). Catalysed by adenosylhomocysteine nucleosidase: T8T21_00925.
* 7,8-Dihydroneopterin 3'-triphosphate <=> 6-Pyruvoyltetrahydropterin. 7,8-Dihydroneopterin 3'-triphosphate <=> 6-Pyruvoyltetrahydropterin + Triphosphate (R04286, EC 4.2.3.12). Catalysed by 6-pyruvoyltetrahydropterin/6-carboxytetrahydropterin synthase: T8T21_01360.
* N-Acetyl-D-mannosamine <=> N-Acetyl-D-mannosamine 6-phosphate. ATP + N-Acetyl-D-mannosamine <=> ADP + N-Acetyl-D-mannosamine 6-phosphate (R02705, EC 2.7.1.60). Catalysed by N-acylmannosamine kinase: T8T21_18155.
* Ammonia <=> L-Glutamine. ATP + L-Glutamate + Ammonia <=> ADP + Orthophosphate + L-Glutamine (R00253, EC 6.3.1.2). Catalysed by glutamine synthetase: glnA (T8T21_05260), T8T21_08845, T8T21_08855.
* (2R)-3-Sulfolactate <=> 3-Sulfopyruvate. (2R)-3-Sulfolactate + NAD+ <=> 3-Sulfopyruvate + NADH + H+ (R07136, EC 1.1.1.37). Catalysed by malate dehydrogenase: mdh.
* L-Aspartate 4-semialdehyde <=> L-2,4-Diaminobutanoate. L-Glutamate + L-Aspartate 4-semialdehyde <=> 2-Oxoglutarate + L-2,4-Diaminobutanoate (R06977, EC 2.6.1.76). Catalysed by diaminobutyrate-2-oxoglutarate transaminase: ectB (T8T21_15480).
* 3-Oxopropanoate <=> Acetyl-CoA. 3-Oxopropanoate + CoA + NAD+ <=> Acetyl-CoA + CO2 + NADH + H+ (R00705, EC 1.2.1.18, 1.2.1.27). Catalysed by malonate-semialdehyde dehydrogenase (acetylating) / methylmalonate-semialdehyde dehydrogenase: T8T21_01095.
* 3-Oxopropanoate <=> Acetyl-CoA. 3-Oxopropanoate + CoA + NADP+ <=> Acetyl-CoA + CO2 + NADPH + H+ (R00706, EC 1.2.1.18). Catalysed by malonate-semialdehyde dehydrogenase (acetylating) / methylmalonate-semialdehyde dehydrogenase: T8T21_01095.
* O-Phospho-L-homoserine <=> L-Threonine. O-Phospho-L-homoserine + H2O <=> L-Threonine + Orthophosphate (R01466, EC 4.2.3.1). Catalysed by threonine synthase: thrC (T8T21_07025).
* Trimethylamine <=> 2-(Methylthio)ethanesulfonate. Trimethylamine + Coenzyme M <=> 2-(Methylthio)ethanesulfonate + Dimethylamine (R09124, EC 2.1.1.250). Catalysed by trimethylamine---corrinoid protein Co-methyltransferase: T8T21_03645.
* Acetoacetate <=> (R)-3-Hydroxybutanoate. (R)-3-Hydroxybutanoate + NAD+ <=> Acetoacetate + NADH + H+ (R01361, EC 1.1.1.30). Catalysed by 3-hydroxybutyrate dehydrogenase: T8T21_04310.
* 3-Aminopropanal <=> beta-Alanine. 3-Aminopropanal + NAD+ + H2O <=> beta-Alanine + NADH + H+ (R00904, EC 1.2.1.3). Catalysed by aldehyde dehydrogenase (NAD+): T8T21_02615, T8T21_12220, T8T21_14180.
* 8-Amino-7-(carboxyamino)nonanoate <=> Dethiobiotin. 8-Amino-7-(carboxyamino)nonanoate + ATP <=> Dethiobiotin + ADP + Orthophosphate (R12934, EC 6.3.3.3). Catalysed by dethiobiotin synthetase: bioD.
* 1D-myo-Inositol 3-phosphate <=> myo-Inositol. 1D-myo-Inositol 3-phosphate + H2O <=> myo-Inositol + Orthophosphate (R01187, EC 3.1.3.25). Catalysed by myo-inositol-1(or 4)-monophosphatase: T8T21_08670, T8T21_10490.
* N4-Acetylaminobutanal <=> 4-Acetamidobutanoate. N4-Acetylaminobutanal + NAD+ + H2O <=> 4-Acetamidobutanoate + NADH + H+ (R05050, EC 1.2.1.3). Catalysed by aldehyde dehydrogenase (NAD+): T8T21_02615, T8T21_12220, T8T21_14180.
* gamma-L-Glutamylputrescine <=> gamma-Glutamyl-gamma-aminobutyraldehyde. gamma-L-Glutamylputrescine + H2O + Oxygen <=> gamma-Glutamyl-gamma-aminobutyraldehyde + Ammonia + Hydrogen peroxide (R07415, EC 1.4.3.-). Catalysed by gamma-glutamylputrescine oxidase: T8T21_08860.
* Sulfate <=> Adenylyl sulfate. ATP + Sulfate <=> Diphosphate + Adenylyl sulfate (R00529, EC 2.7.7.4). Catalysed by sulfate adenylyltransferase: T8T21_14385.
* 3'-Phosphoadenylyl sulfate <=> Sulfite. Thioredoxin + 3'-Phosphoadenylyl sulfate <=> Thioredoxin disulfide + Sulfite + Adenosine 3',5'-bisphosphate (R02021, EC 1.8.4.8). Catalysed by phosphoadenosine phosphosulfate reductase: T8T21_00575.
* Sulfite <=> Hydrogen sulfide. Hydrogen sulfide + 3 NADP+ + 3 H2O <=> Sulfite + 3 NADPH + 3 H+ (R00858, EC 1.8.1.2). Catalysed by sulfite reductase (NADPH) hemoprotein beta-component: T8T21_00580.
* 1-Acyl-sn-glycerol 3-phosphate <=> Phosphatidate. Phosphatidate + CoA <=> 1-Acyl-sn-glycerol 3-phosphate + Acyl-CoA (R02241, EC 2.3.1.51). Catalysed by 1-acyl-sn-glycerol-3-phosphate acyltransferase: T8T21_13045.
* 2,5-Dioxopentanoate <=> 2-Oxoglutarate. 2,5-Dioxopentanoate + NADP+ + H2O <=> 2-Oxoglutarate + NADPH + H+ (R00264, EC 1.2.1.26, 1.2.1.3). Catalysed by aldehyde dehydrogenase (NAD+): T8T21_02615, T8T21_12220, T8T21_14180; 2,5-dioxopentanoate dehydrogenase: T8T21_17040.
* (S)-1-Pyrroline-5-carboxylate <=> L-Proline. L-Proline + NAD+ <=> (S)-1-Pyrroline-5-carboxylate + NADH + H+ (R01248, EC 1.5.1.2). Catalysed by pyrroline-5-carboxylate reductase: proC.
* Ectoine <=> N(alpha)-Acetyl-L-2,4-diaminobutyrate. Ectoine + H2O <=> N(alpha)-Acetyl-L-2,4-diaminobutyrate (R09800, EC 3.5.4.44). Catalysed by ectoine hydrolase: T8T21_00495.
* 3-(Methylthio)propanoyl-CoA <=> 3-(Methylthio)acryloyl-CoA. 3-(Methylthio)propanoyl-CoA + Acceptor <=> 3-(Methylthio)acryloyl-CoA + Reduced acceptor (R11130, EC 1.3.99.41). Catalysed by 3-(methylsulfanyl)propanoyl-CoA dehydrogenase: T8T21_00115, T8T21_13175.
* Prephenate <=> 3-(4-Hydroxyphenyl)pyruvate. Prephenate + NAD+ <=> 3-(4-Hydroxyphenyl)pyruvate + CO2 + NADH + H+ (R01728, EC 1.3.1.12). Catalysed by cyclohexadieny/prephenate dehydrogenase: T8T21_13540.
* Phosphatidate <=> CDP-diacylglycerol. CTP + Phosphatidate <=> Diphosphate + CDP-diacylglycerol (R01799, EC 2.7.7.41). Catalysed by phosphatidate cytidylyltransferase: T8T21_04625.
* L-Arogenate <=> L-Phenylalanine. L-Arogenate <=> L-Phenylalanine + H2O + CO2 (R00691, EC 4.2.1.51). Catalysed by prephenate dehydratase: T8T21_13415.
* UDP-glucuronate <=> UDP-D-xylose. UDP-glucuronate <=> UDP-D-xylose + CO2 (R01384, EC 4.1.1.35). Catalysed by UDP-glucuronate decarboxylase: T8T21_04450.
* UDP-glucose <=> UDP-6-sulfoquinovose. UDP-glucose + Sulfite <=> UDP-6-sulfoquinovose + H2O (R05775, EC 3.13.1.1). Catalysed by UDP-sulfoquinovose synthase: T8T21_14345.
* 6-Dehydro-D-glucose <=> D-Glucose. D-Glucose + NADP+ <=> 6-Dehydro-D-glucose + NADPH + H+ (R12997, EC 1.1.1.432). Catalysed by 6-dehydroglucose reductase: T8T21_13885.
* Starch <=> D-Glucose 1-phosphate. Starch + Orthophosphate <=> Amylose + D-Glucose 1-phosphate (R02111, EC 2.4.1.1). Catalysed by 4-alpha-glucanotransferase: malQ (T8T21_02105).
* D-Glucose 1-phosphate <=> D-Glucose 6-phosphate (R08639, EC 5.4.2.2). Catalysed by phosphoglucomutase: T8T21_06035.
* Hexadecanoic acid <=> Palmitoyl-CoA. ATP + Hexadecanoic acid + CoA <=> AMP + Palmitoyl-CoA + Diphosphate (R01280, EC 6.2.1.3). Catalysed by long-chain-fatty-acid---CoA ligase: T8T21_09990.
* Ubiquinone + NADH + H+ => Ubiquinol + NAD+. Ubiquinone + NADH + H+ + 4 H+ <=> Ubiquinol + NAD+ + 4 H+ (R11945, EC 7.1.1.2). Catalysed by NADH-quinone oxidoreductase subunit A: T8T21_06390; NADH-quinone oxidoreductase subunit B: T8T21_06385; NADH-quinone oxidoreductase subunit C: T8T21_06380; NADH-quinone oxidoreductase subunit D: T8T21_06375; NADH-quinone oxidoreductase subunit E: nuoE (T8T21_06365); NADH-quinone oxidoreductase subunit F: nuoF (T8T21_06350); NADH-quinone oxidoreductase subunit G: nuoG (T8T21_06330); NADH-quinone oxidoreductase subunit H: nuoH (T8T21_06320); NADH-quinone oxidoreductase subunit I: nuoI (T8T21_06315); NADH-quinone oxidoreductase subunit J: T8T21_06305; NADH-quinone oxidoreductase subunit K: nuoK (T8T21_06300); NADH-quinone oxidoreductase subunit L: nuoL (T8T21_06295); NADH-quinone oxidoreductase subunit M: T8T21_06290; NADH-quinone oxidoreductase subunit N: nuoN (T8T21_06285).
* D-Ribose 5-phosphate <=> 5-Phospho-alpha-D-ribose 1-diphosphate. ATP + D-Ribose 5-phosphate <=> AMP + 5-Phospho-alpha-D-ribose 1-diphosphate (R01049, EC 2.7.6.1). Catalysed by ribose-phosphate pyrophosphokinase: T8T21_13770.
* Thiosulfate <=> Sulfate. Thiosulfate + 5 H2O + 8 Ferricytochrome c <=> 2 Sulfate + 8 Ferrocytochrome c + 10 H+ (R10151). Catalysed by L-cysteine S-thiosulfotransferase: soxA (T8T21_08965); L-cysteine S-thiosulfotransferase: soxX (T8T21_08950); S-sulfosulfanyl-L-cysteine sulfohydrolase: soxB (T8T21_08970); sulfane dehydrogenase subunit SoxC: soxC (T8T21_08975); sulfur-oxidizing protein SoxY: soxY (T8T21_08955); sulfur-oxidizing protein SoxZ: soxZ (T8T21_08960); S-disulfanyl-L-cysteine oxidoreductase SoxD: T8T21_08980.
* 2-Oxoadipate <=> Glutaryl-CoA. 2-Oxoadipate + CoA + NAD+ <=> Glutaryl-CoA + CO2 + NADH + H+ (R01933, EC 1.2.1.-). Catalysed by dihydrolipoyl dehydrogenase: lpdA; 2-oxoglutarate dehydrogenase E2 component (dihydrolipoamide succinyltransferase): odhB.
* 3-Dehydroshikimate <=> 3,4-Dihydroxybenzoate. 3-Dehydroshikimate <=> 3,4-Dihydroxybenzoate + H2O (R01627, EC 4.2.1.118). Catalysed by 3-dehydroshikimate dehydratase: T8T21_17890.
* Malonyl-[acyl-carrier protein] + Hexadecanoyl-[acp] <=> 3-Oxostearoyl-[acp]. Hexadecanoyl-[acp] + Malonyl-[acyl-carrier protein] <=> 3-Oxostearoyl-[acp] + Acyl-carrier protein + CO2 (R07762, EC 2.3.1.179, 2.3.1.41). Catalysed by 3-oxoacyl-[acyl-carrier-protein] synthase I: fabB; 3-oxoacyl-[acyl-carrier-protein] synthase II: fabF.
* 3-Oxostearoyl-[acp] <=> (3R)-3-Hydroxyoctadecanoyl-[acyl-carrier protein]. 3-Oxostearoyl-[acp] + NADPH + H+ <=> (3R)-3-Hydroxyoctadecanoyl-[acyl-carrier protein] + NADP+ (R07763, EC 1.1.1.100). Catalysed by 3-oxoacyl-[acyl-carrier protein] reductase: T8T21_02600, fabG, T8T21_06235.
* (3R)-3-Hydroxyoctadecanoyl-[acyl-carrier protein] <=> (2E)-Octadecenoyl-[acp]. (3R)-3-Hydroxyoctadecanoyl-[acyl-carrier protein] <=> (2E)-Octadecenoyl-[acp] + H2O (R07764, EC 2.3.1.-, 4.2.1.-). Catalysed by 3-hydroxyacyl-[acyl-carrier-protein] dehydratase: fabZ.
* (2E)-Octadecenoyl-[acp] <=> Octadecanoyl-[acyl-carrier protein]. (2E)-Octadecenoyl-[acp] + NADH + H+ <=> Octadecanoyl-[acyl-carrier protein] + NAD+ (R07765, EC 1.3.1.9). Catalysed by enoyl-[acyl-carrier protein] reductase I: fabI, T8T21_15535.
* Retinol <=> Retinal. Retinol + NAD+ <=> Retinal + NADH + H+ (R02124, EC 1.1.1.1). Catalysed by S-(hydroxymethyl)glutathione dehydrogenase / alcohol dehydrogenase: T8T21_11835.
* CoA <=> Acyl-carrier protein. CoA + Apo-[acyl-carrier protein] <=> Adenosine 3',5'-bisphosphate + Acyl-carrier protein (R01625, EC 2.7.8.7). Catalysed by holo-[acyl-carrier protein] synthase: acpS (T8T21_11905).
* Pantetheine 4'-phosphate <=> Dephospho-CoA. Dephospho-CoA + H2O <=> Pantetheine 4'-phosphate + AMP (R03036, EC 3.6.1.9). Catalysed by nucleoside triphosphate diphosphatase: mazG (T8T21_03170).
* Acetyl-CoA <=> Malonyl-CoA. Malonyl-CoA <=> Acetyl-CoA + CO2 (R00233, EC 4.1.1.9). Catalysed by malonyl-CoA decarboxylase: T8T21_14895.
* Acetoacetyl-CoA <=> Acetoacetate. Succinyl-CoA + Acetoacetate <=> Succinate + Acetoacetyl-CoA (R00410, EC 2.8.3.5). Catalysed by 3-oxoacid CoA-transferase subunit A: T8T21_07075; 3-oxoacid CoA-transferase subunit B: T8T21_07080.
* Acetoacetyl-CoA <=> (S)-3-Hydroxybutanoyl-CoA. (S)-3-Hydroxybutanoyl-CoA + NADP+ <=> Acetoacetyl-CoA + NADPH + H+ (R01976, EC 1.1.1.157). Catalysed by 3-hydroxybutyryl-CoA dehydrogenase: T8T21_13305, T8T21_19980.
* (S)-3-Hydroxybutanoyl-CoA <=> (R)-3-Hydroxybutanoyl-CoA (R03276, EC 5.1.2.3). Catalysed by 3-hydroxyacyl-CoA dehydrogenase / enoyl-CoA hydratase / 3-hydroxybutyryl-CoA epimerase: T8T21_00090.
* (R)-3-Hydroxybutanoyl-CoA <=> Poly-beta-hydroxybutyrate. n (R)-3-Hydroxybutanoyl-CoA <=> Poly-beta-hydroxybutyrate + n CoA (R04254, EC 2.3.1.304). Catalysed by poly[(R)-3-hydroxyalkanoate] polymerase subunit PhaC: phaC (T8T21_06810).
* 3-Oxopropanoate <=> beta-Alanine. L-Alanine + 3-Oxopropanoate <=> Pyruvate + beta-Alanine (R00907, EC 2.6.1.18). Catalysed by beta-alanine--pyruvate transaminase: T8T21_15025, T8T21_15470.
* Propanoyl-CoA <=> Propanoyl phosphate. Propanoyl-CoA + Orthophosphate <=> Propanoyl phosphate + CoA (R00921, EC 2.3.1.8). Catalysed by phosphate acetyltransferase: pta.
* Methylmalonate <=> (R)-Methylmalonyl-CoA. Methylmalonate + CoA + ATP <=> (R)-Methylmalonyl-CoA + AMP + Diphosphate (R03383, EC 6.2.1.-). Catalysed by malonyl-CoA/methylmalonyl-CoA synthetase: T8T21_14900.
* 2,5-Dichloro-4-oxohex-2-enedioate <=> 2,5-Dichloro-carboxymethylenebut-2-en-4-olide. 2,5-Dichloro-carboxymethylenebut-2-en-4-olide + H2O <=> 2,5-Dichloro-4-oxohex-2-enedioate (R06835, EC 3.1.1.45). Catalysed by carboxymethylenebutenolidase: yghX (T8T21_17635).
* L-Glutamate <=> L-Glutamine. L-Glutamine + H2O <=> L-Glutamate + Ammonia (R00256, EC 3.5.1.2, 6.3.5.5). Catalysed by glutaminase: T8T21_03265; carbamoyl-phosphate synthase large subunit: carB; carbamoyl-phosphate synthase small subunit: carA; phosphoribosylformylglycinamidine synthase subunit PurQ / glutaminase: purQ.
* L-Glutamate <=> D-Glutamate (R00260, EC 5.1.1.3). Catalysed by glutamate racemase: T8T21_01185.
* 2-Oxoglutarate <=> L-Glutamate. 2 L-Glutamate + NADP+ <=> L-Glutamine + 2-Oxoglutarate + NADPH + H+ (R00114, EC 1.4.1.13). Catalysed by glutamate synthase (NADPH) large chain: gltB; glutamate synthase (NADPH) small chain: T8T21_10760.
* L-Glutamate <=> (S)-1-Pyrroline-5-carboxylate. (S)-1-Pyrroline-5-carboxylate + NAD+ + 2 H2O <=> L-Glutamate + NADH + H+ (R00707, EC 1.2.1.88). Catalysed by RHH-type transcriptional regulator, proline utilization regulon repressor / proline dehydrogenase / delta 1-pyrroline-5-carboxylate dehydrogenase: putA.
* 2-Oxoglutarate <=> L-Glutamate. L-Glutamate + NAD+ + H2O <=> 2-Oxoglutarate + Ammonia + NADH + H+ (R00243, EC 1.4.1.3). Catalysed by glutamate dehydrogenase (NAD(P)+): T8T21_14040.
* Glyoxylate <=> Glycolate. Glycolate + NADP+ <=> Glyoxylate + NADPH + H+ (R00465, EC 1.1.1.79). Catalysed by glyoxylate/hydroxypyruvate reductase: T8T21_15230.
* (4R)-4-Hydroxy-2-oxoglutarate <=> L-erythro-4-Hydroxyglutamate. L-erythro-4-Hydroxyglutamate + 2-Oxoglutarate <=> (4R)-4-Hydroxy-2-oxoglutarate + L-Glutamate (R05052, EC 2.6.1.1). Catalysed by aspartate aminotransferase: T8T21_07710; aspartate aminotransferase: T8T21_06905.
* L-erythro-4-Hydroxyglutamate <=> L-1-Pyrroline-3-hydroxy-5-carboxylate. L-1-Pyrroline-3-hydroxy-5-carboxylate + NAD+ + 2 H2O <=> L-erythro-4-Hydroxyglutamate + NADH + H+ (R04444, EC 1.2.1.88). Catalysed by RHH-type transcriptional regulator, proline utilization regulon repressor / proline dehydrogenase / delta 1-pyrroline-5-carboxylate dehydrogenase: putA.
* L-erythro-4-Hydroxyglutamate <=> L-1-Pyrroline-3-hydroxy-5-carboxylate. L-1-Pyrroline-3-hydroxy-5-carboxylate + NADP+ + 2 H2O <=> L-erythro-4-Hydroxyglutamate + NADPH + H+ (R04445, EC 1.2.1.88). Catalysed by RHH-type transcriptional regulator, proline utilization regulon repressor / proline dehydrogenase / delta 1-pyrroline-5-carboxylate dehydrogenase: putA.
* L-erythro-4-Hydroxyglutamate <=> L-4-Hydroxyglutamate semialdehyde. L-erythro-4-Hydroxyglutamate + NADH + H+ <=> L-4-Hydroxyglutamate semialdehyde + NAD+ + H2O (R05051, EC 1.2.1.88). Catalysed by RHH-type transcriptional regulator, proline utilization regulon repressor / proline dehydrogenase / delta 1-pyrroline-5-carboxylate dehydrogenase: putA.
* (4R)-4-Hydroxy-2-oxoglutarate <=> L-erythro-4-Hydroxyglutamate. D-Aspartate + (4R)-4-Hydroxy-2-oxoglutarate <=> Oxaloacetate + L-erythro-4-Hydroxyglutamate (R05053, EC 2.6.1.21). Catalysed by D-alanine transaminase: T8T21_13190.
* Glyoxylate <=> Glycolate. Glycolate + Acceptor <=> Glyoxylate + Reduced acceptor (R00476, EC 1.1.99.14). Catalysed by glycolate dehydrogenase FAD-linked subunit: T8T21_09645; glycolate dehydrogenase FAD-binding subunit: T8T21_09650; glycolate dehydrogenase iron-sulfur subunit: glcF.
* L-Serine + Glyoxylate <=> Glycine + Hydroxypyruvate. L-Serine + Pyruvate <=> Hydroxypyruvate + L-Alanine (R00585, EC 2.6.1.51). Catalysed by alanine-glyoxylate transaminase / serine-glyoxylate transaminase / serine-pyruvate transaminase: T8T21_06820, T8T21_15970, T8T21_18620.
* Glycine <=> L-2-Amino-3-oxobutanoic acid. Acetyl-CoA + Glycine <=> CoA + L-2-Amino-3-oxobutanoic acid (R00371, EC 2.3.1.29). Catalysed by glycine C-acetyltransferase: T8T21_19255.
* Glycine <=> L-Threonine. L-Threonine <=> Glycine + Acetaldehyde (R00751, EC 4.1.2.48). Catalysed by threonine aldolase: T8T21_13780.
